One subsystem of Fischerella-sp-NIES-3754 (paromita98/RECONSTRUCTION-OF-GENOME-SCALE-METABOLIC-MODEL), a genome-scale metabolic model of an organism or community that the file does not name: 4 reactions.

- ATP + D-Fructose → H+ + ADP + D-fructose-6-phosphate in the cytosol. ATP:D-fructose 6-phosphotransferase (EC 2.7.1.4), no gene assigned.
- ATP + D-Fructose → H+ + ADP + 6-O-phosphonato-beta-D-fructofuranose in the cytosol. ATP:D-fructose 6-phosphotransferase (EC 2.7.1.4), no gene assigned.
- NAD + D-mannitol-1-phosphate ⇌ H+ + NADH + 6-O-phosphonato-beta-D-fructofuranose in the cytosol. D-Mannitol-1-phosphate:NAD+ 5-oxidoreductase (EC 1.1.1.140), no gene assigned.
- ATP + FRUCTOSE → H+ + ADP + 6-O-phosphonato-beta-D-fructofuranose in the cytosol. ATP:D-fructose 6-phosphotransferase (EC 2.7.1.4), no gene assigned.

Subsystem: mannitol cycle